Triacylglycerol Degradation TG(16:0/18:0/22:0) (SMP0012490, PW013353)

Organism: Arabidopsis thaliana
Category: Metabolite Pathway / Metabolic

Summary
In higher plants, the primary seed storage reserve is triacylglycerol rather than carbohydrates. Thus, triacylglycerol degradation is an important pathway from which plants obtain energy for growth. First, triacylglycerol lipase, an enzyme localized to the oil body (storage vacuole) membrane, catalyzes the conversion of a triglyceride into a 1,2-diglyceride. Second, the predicted enzyme diglyceride lipase (coloured orange in the image) is theorized to catalyze the conversion of a 1,2-diglyceride iinto a 2-acylglycerol. Third, a 2-acylglycerol is spontaneously converted into a 1-monoglyceride. Fourth, acylhydrolase catalyzes the conversion of a 1-monoglyceride into glycerol. Fifth, glycerol kinase catalyzes the conversion of glycerol into glycerol 3-phosphate. Sixth, glycerol-3-phosphate dehydrogenase (coloured dark green in the image), localized to the mitochondrial inner membrane, catalyzes the conversion of glycerol 3-phosphate into glycerone phosphate.

Reactions
1. Water + TG(16:0/18:0/22:0) => Hydrogen Ion + Behenic acid + DG(16:0/18:0/0:0); enzyme: triacylglycerol lipase (SDP1); EC 3.1.1.3
2. Water + DG(16:0/18:0/0:0) => Palmitic acid + Hydrogen Ion + MG(0:0/18:0/0:0); enzyme: diglyceride lipase (?); EC 3.1.1.34/3.1.1.79
3. MG(0:0/18:0/0:0) => MG(18:0/0:0/0:0); spontaneous
4. Water + MG(18:0/0:0/0:0) => Glycerol + Stearic acid + Hydrogen Ion; enzyme: acylhydrolase (DSEL); EC 3.1.1.23
5. Glycerol + Adenosine triphosphate <=> Adenosine diphosphate + Hydrogen Ion + Glycerol 3-phosphate; enzyme: glycerol kinase (NHO1); EC 2.7.1.30
6. Transport: Glycerol 3-phosphate [Cytosol] => Glycerol 3-phosphate [Mitochondrial Inner Membrane]; transporter: glycerol 3-phosphate transporter (?)
7. Glycerol 3-phosphate + an electron-transfer quinone => Glycerone phosphate + electron-transfer quinol; enzyme: glycerol-3-phosphate dehydrogenase (SDP6); EC 1.1.5.3

Linked pathways
diacylglycerol and triacylglycerol biosynthesis via TG(16:0/18:0/22:0)

Proteins
glycerol kinase (NHO1, Q9M8L4); acylhydrolase (DSEL, O49523); glycerol 3-phosphate transporter (?, Z0Z000); glycerol-3-phosphate dehydrogenase (SDP6, Q9SS48); diglyceride lipase (?, Z0Z000); triacylglycerol lipase (SDP1, Q9LZA6)

Metabolites
Adenosine diphosphate; Adenosine triphosphate; Behenic acid; DG(16:0/18:0/0:0); Glycerol; Glycerol 3-phosphate; Glycerone phosphate; Hydrogen Ion; MG(0:0/18:0/0:0); MG(18:0/0:0/0:0); Palmitic acid; Stearic acid; TG(16:0/18:0/22:0); Water; an electron-transfer quinone; electron-transfer quinol

References
PMID 22303259, PMID 21477884, PMID 14756771, PMID 12586344, PMID 11130712, PMID 27862469, PMID 11130713